Ubiquinone and other terpenoid-quinone biosynthesis in Bacillus licheniformis (strain DSM 13 / ATCC 14580)
Subsystem of Path2Models BMID000000140530, a genome-scale metabolic model of Bacillus licheniformis (strain DSM 13 / ATCC 14580). It holds 17 reactions and 13 genes.
The model assigns no subsystems; reactions are grouped by the KEGG pathway of their KEGG reaction, so a group may be only a fragment of its pathway. Arrows are two-way because the pipeline did not curate directions.

1. 4-(2-carboxyphenyl)-4-oxobutanoyl-CoA dehydratase (cyclizing), EC 4.1.3.36
   H2O + 1,4-dihydroxy-2-naphthoyl-CoA(4-) <-> H(+) + 4-(2'-carboxyphenyl)-4-oxobutyryl-CoA  (intracellular)
   Genes: BL02406

2. O-Succinylbenzoate:CoA ligase (AMP-forming), EC 6.2.1.26
   diphosphate(3-) + AMP + 4-(2'-carboxyphenyl)-4-oxobutyryl-CoA <-> CoA + 2-succinatobenzoate + ATP  (intracellular)
   Genes: BL02405

3. (1R,6R)-6-hydroxy-2-succinylcyclohexa-2,4-diene-1-carboxylate hydrolyase (2-succinylbenzoate-forming), EC 4.2.1.113
   2-succinatobenzoate + H2O <-> (1R,6R)-2-(3-carboxylatopropanoyl)-6-hydroxycyclohexa-2,4-diene-1-carboxylate  (intracellular)
   Genes: BL02404

4. 2-succinyl-6-hydroxy-2,4-cyclohexadiene-1-carboxylate synthase, EC 4.2.99.20
   (1R,6R)-2-(3-carboxylatopropanoyl)-6-hydroxycyclohexa-2,4-diene-1-carboxylate + pyruvate <-> 2-succinyl-5-enolpyruvyl-6-hydroxy-3-cyclohexene-1-carboxylate  (intracellular)
   Genes: BL02407

5. 2-succinyl-5-enolpyruvyl-6-hydroxy-3-cyclohexene-1-carboxylate synthase, EC 2.2.1.9
   H(+) + 2-oxoglutarate + isochorismate(2-) <-> CO(2) + 2-succinyl-5-enolpyruvyl-6-hydroxy-3-cyclohexene-1-carboxylate  (intracellular)
   Genes: BL02408

6. 4-hydroxy-3-polyprenylbenzoate carboxy-lyase, EC 4.1.1.-
   H(+) + 4-Hydroxy-3-polyprenylbenzoate <-> CO(2) + 2-Polyprenylphenol  (intracellular)
   Genes: BL01740

7. 3-octaprenyl-4-hydroxybenzoate carboxy-lyase, EC 4.1.1.-
   H(+) + 4-hydroxy-3-octaprenylbenzoate <-> CO(2) + 2-octaprenylphenol  (intracellular)
   Genes: BL01740

8. all-trans-polyprenyl diphosphate:1,4-dihydroxy-2-naphthoate polyprenyltransferase, EC 2.5.1.74
   1,4-dihydroxy-2-naphthoate + all-trans-Octaprenyl diphosphate <-> diphosphate(3-) + CO(2) + 2-Demethylmenaquinone  (intracellular)
   Genes: BL01413

9. S-adenosyl-L-methione:demethylmenaquinone methyltransferase, EC 2.1.1.163
   H(+) + S-adenosyl-L-homocysteine + Menaquinone <-> S-adenosyl-L-methionine + 2-Demethylmenaquinone  (intracellular)
   Genes: BL02783

10. R06859, EC 2.1.1.163
   H(+) + Phylloquinone + S-adenosyl-L-homocysteine <-> S-adenosyl-L-methionine + demethylphylloquinone  (intracellular)
   Genes: BL02783

11. R06858, EC 2.5.1.-
   1,4-dihydroxy-2-naphthoate + Phytyl diphosphate <-> diphosphate(3-) + CO(2) + demethylphylloquinone  (intracellular)
   Genes: BL01413

12. R08774, EC 2.1.1.201
   S-adenosyl-L-homocysteine + 2-Polyprenyl-3-methyl-6-methoxy-1,4-benzoquinone <-> S-adenosyl-L-methionine + 2-Polyprenyl-6-methoxy-1,4-benzoquinone  (intracellular)
   Genes: BL02783

13. methyltransferase, EC 2.1.1.163, 2.1.1.201
   H(+) + S-adenosyl-L-homocysteine + 2-Octaprenyl-3-methyl-6-methoxy-1,4-benzoquinone <-> S-adenosyl-L-methionine + 6-methoxy-2-octaprenyl-1,4-benzoquinone  (intracellular)
   Genes: BL02783

14. chorismate hydroxymutase, EC 5.4.4.2, 5.4.99.6
   chorismate(2-) <-> isochorismate(2-)  (intracellular)
   Genes: BL02409 or BL04021

15. NADH:menaquinone oxidoreductase, EC 1.6.5.2
   H(+) + NADH(2-) + Menaquinone <-> NAD(+) + Menaquinol  (intracellular)
   Genes: BL03025

16. NADH:phylloquinone oxidoreductase, EC 1.6.5.2
   H(+) + NADH(2-) + Phylloquinone <-> phyllohydroquinone + NAD(+)  (intracellular)
   Genes: BL03025

17. L-tyrosine:2-oxoglutarate aminotransferase, EC 2.6.1.1, 2.6.1.5, 2.6.1.57, 2.6.1.9
   2-oxoglutarate + L-tyrosine zwitterion <-> 3-(4-hydroxyphenyl)pyruvate + L-glutamate  (intracellular)
   Genes: BL02746 or BL02769

Genes: BL02407, BL02406, BL02405, BL02404, BL02408, BL01740, BL02409, BL04021, BL02783, BL01413, BL03025, BL02746, BL02769